# Biosynthesis of secondary metabolites - Flavobacterium arcticum (part 2 of 2)
KEGG pathway fat01110
Organism: Flavobacterium arcticum (Prokaryotes > Bacteria > Bacteroidota > Flavobacterium)
The steps and any description are KEGG's general ones. This genome's genes are matched to them by orthology.

Further reactions
  cis-beta-D-Glucosyl-2-hydroxycinnamate <=> cis-2-Hydroxycinnamate. cis-beta-D-Glucosyl-2-hydroxycinnamate + H2O <=> cis-2-Hydroxycinnamate + D-Glucose (R04998, EC 3.2.1.21). Catalysed by beta-glucosidase: DVK85_01125, DVK85_03645, DVK85_11735.
  Acetaldehyde <=> Acetate. Acetaldehyde + NADP+ + H2O <=> Acetate + NADPH + H+ (R00711, EC 1.2.1.-). Catalysed by aldehyde dehydrogenase: DVK85_11590.
  Malonyl-CoA <=> Dodecanoyl-[acyl-carrier protein]. Malonyl-CoA + Acetyl-CoA <=> Dodecanoyl-[acyl-carrier protein] (R11671). Catalysed by 3-oxoacyl-[acyl-carrier protein] reductase: fabG (DVK85_09645), DVK85_12260; enoyl-[acyl-carrier protein] reductase I: DVK85_08855; [acyl-carrier-protein] S-malonyltransferase: fabD.
  4-Hydroxybenzoyl-CoA <=> 4-Hydroxybenzoate. 4-Hydroxybenzoyl-CoA + H2O <=> 4-Hydroxybenzoate + CoA (R01301, EC 3.1.2.23). Catalysed by 4-hydroxybenzoyl-CoA thioesterase: DVK85_10685.
  L-Aspartate <=> Oxaloacetate. L-Aspartate + 2-Oxoglutarate <=> Oxaloacetate + L-Glutamate (R00355, EC 2.6.1.1). Catalysed by aspartate aminotransferase: DVK85_08105, DVK85_12040.
  Oxaloacetate <=> Phosphoenolpyruvate. ATP + Oxaloacetate <=> ADP + Phosphoenolpyruvate + CO2 (R00341, EC 4.1.1.49). Catalysed by phosphoenolpyruvate carboxykinase (ATP): pckA (DVK85_04145).
  Pyruvate <=> Phosphoenolpyruvate. ATP + Pyruvate + H2O <=> AMP + Phosphoenolpyruvate + Orthophosphate (R00199, EC 2.7.9.2). Catalysed by pyruvate, water dikinase: DVK85_01985.
  Pyruvate <=> Phosphoenolpyruvate. ATP + Pyruvate <=> ADP + Phosphoenolpyruvate (R00200, EC 2.7.1.40). Catalysed by pyruvate kinase: pyk (DVK85_06990).
  Pyruvate <=> Acetyl-CoA. Pyruvate + CoA + NAD+ <=> Acetyl-CoA + CO2 + NADH + H+ (R00209, EC 1.2.1.104). Catalysed by pyruvate dehydrogenase E1 component subunit alpha: pdhA (DVK85_01815); pyruvate dehydrogenase E1 component subunit beta: DVK85_03375; dihydrolipoyl dehydrogenase: lpdA; pyruvate dehydrogenase E2 component (dihydrolipoyllysine-residue acetyltransferase): DVK85_01810.
  L-Tyrosine <=> 3-(4-Hydroxyphenyl)pyruvate. L-Tyrosine + 2-Oxoglutarate <=> 3-(4-Hydroxyphenyl)pyruvate + L-Glutamate (R00734, EC 2.6.1.1). Catalysed by aspartate aminotransferase: DVK85_08105, DVK85_12040.
  all-trans-Neurosporene <=> beta-Zeacarotene (R04801, EC 5.5.1.19). Catalysed by lycopene beta-cyclase: DVK85_05810.
  Dimethylallyl diphosphate <=> tRNA containing 6-isopentenyladenosine. Dimethylallyl diphosphate + tRNA adenine <=> Diphosphate + tRNA containing 6-isopentenyladenosine (R01122, EC 2.5.1.75). Catalysed by tRNA dimethylallyltransferase: DVK85_08895.
  L-Valine <=> 3-Methyl-2-oxobutanoic acid. L-Valine + H2O + NAD+ <=> 3-Methyl-2-oxobutanoic acid + Ammonia + NADH + H+ (R01434, EC 1.4.1.9). Catalysed by leucine dehydrogenase: DVK85_10585.
  L-Isoleucine <=> (S)-3-Methyl-2-oxopentanoic acid. L-Isoleucine + NAD+ + H2O <=> (S)-3-Methyl-2-oxopentanoic acid + Ammonia + NADH + H+ (R02196, EC 1.4.1.9). Catalysed by leucine dehydrogenase: DVK85_10585.
  2-Oxoglutarate <=> Succinyl-CoA. 2-Oxoglutarate + CoA + NAD+ <=> Succinyl-CoA + CO2 + NADH + H+ (R08549, EC 1.2.1.105). Catalysed by 2-oxoglutarate dehydrogenase E1 component: DVK85_04350; dihydrolipoyl dehydrogenase: lpdA; 2-oxoglutarate dehydrogenase E2 component (dihydrolipoamide succinyltransferase): DVK85_00230, DVK85_04345.
  Uroporphyrinogen I <=> Coproporphyrinogen I. Uroporphyrinogen I <=> Coproporphyrinogen I + 4 CO2 (R04972, EC 4.1.1.37). Catalysed by uroporphyrinogen decarboxylase: hemE.
  Protoporphyrin <=> Magnesium protoporphyrin. ATP + Protoporphyrin + Magnesium cation + H2O <=> ADP + Orthophosphate + Magnesium protoporphyrin + 2 H+ (R03877, EC 6.6.1.1). Catalysed by magnesium chelatase subunit I: DVK85_08985.
  Heme <=> Heme O. Heme + H2O + trans,trans-Farnesyl diphosphate <=> Heme O + Diphosphate (R07411, EC 2.5.1.141). Catalysed by heme o synthase: cyoE (DVK85_03735).
  Heme O <=> Heme A. Heme O + H2O + 2 Acceptor <=> Heme A + 2 Reduced acceptor (R07412, EC 1.17.99.9). Catalysed by heme a synthase: DVK85_12405.
  3-Phospho-D-glycerate <=> 3-Phospho-D-glyceroyl phosphate. ATP + 3-Phospho-D-glycerate <=> ADP + 3-Phospho-D-glyceroyl phosphate (R01512, EC 2.7.2.3). Catalysed by phosphoglycerate kinase: DVK85_05140.
  3-Phospho-D-glycerate <=> 3-Phosphonooxypyruvate. 3-Phospho-D-glycerate + NAD+ <=> 3-Phosphonooxypyruvate + NADH + H+ (R01513, EC 1.1.1.95). Catalysed by D-3-phosphoglycerate dehydrogenase / 2-oxoglutarate reductase: DVK85_06060, DVK85_11170.
  L-Serine <=> Pyruvate. L-Serine <=> Pyruvate + Ammonia (R00220, EC 4.3.1.17). Catalysed by L-serine dehydratase: DVK85_09860.
  O-Phospho-L-serine <=> 3-Phosphonooxypyruvate. O-Phospho-L-serine + 2-Oxoglutarate <=> 3-Phosphonooxypyruvate + L-Glutamate (R04173, EC 2.6.1.52). Catalysed by phosphoserine aminotransferase: DVK85_11165.
  L-Serine <=> L-Cysteine. L-Serine + Hydrogen sulfide <=> L-Cysteine + H2O (R00891, EC 4.2.1.22). Catalysed by cystathionine beta-synthase: DVK85_00830, DVK85_11540.
  L-Serine <=> L-Cystathionine. L-Serine + L-Homocysteine <=> L-Cystathionine + H2O (R01290, EC 4.2.1.22). Catalysed by cystathionine beta-synthase: DVK85_00830, DVK85_11540.
  L-Cystathionine <=> L-Cysteine. L-Cystathionine + H2O <=> L-Cysteine + Ammonia + 2-Oxobutanoate (R01001, EC 4.4.1.1). Catalysed by cystathionine gamma-lyase / homocysteine desulfhydrase: DVK85_10105.
  L-Cystathionine <=> L-Homocysteine. L-Cystathionine + H2O <=> L-Homocysteine + Ammonia + Pyruvate (R01286, EC 4.4.1.13). Catalysed by cysteine-S-conjugate beta-lyase: DVK85_06580.
  L-Homocysteine <=> L-Methionine. 5-Methyltetrahydrofolate + L-Homocysteine <=> Tetrahydrofolate + L-Methionine (R00946, EC 2.1.1.13). Catalysed by 5-methyltetrahydrofolate--homocysteine methyltransferase: DVK85_03265, DVK85_03270.
  2-Oxo-5-methylthiopentanoic acid <=> Homomethionine. 2-Oxo-5-methylthiopentanoic acid + L-Amino acid <=> Homomethionine + 2-Oxo acid (R08622, EC 2.6.1.-). Catalysed by branched-chain amino acid aminotransferase: DVK85_12795, DVK85_13340.
  2-Phospho-D-glycerate <=> Phosphoenolpyruvate. 2-Phospho-D-glycerate <=> Phosphoenolpyruvate + H2O (R00658, EC 4.2.1.11). Catalysed by enolase 1/2/3: DVK85_02655.
  2-Phospho-D-glycerate <=> 3-Phospho-D-glycerate (R01518, EC 5.4.2.12). Catalysed by 2,3-bisphosphoglycerate-independent phosphoglycerate mutase: DVK85_08190.
  Ammonia <=> L-Glutamine. L-Glutamine + H2O <=> L-Glutamate + Ammonia (R00256, EC 6.3.5.5). Catalysed by carbamoyl-phosphate synthase large subunit: DVK85_13150; carbamoyl-phosphate synthase small subunit: DVK85_02660.
  L-Proline <=> (S)-1-Pyrroline-5-carboxylate. L-Proline + Quinone <=> (S)-1-Pyrroline-5-carboxylate + Hydroquinone (R01253, EC 1.5.5.2). Catalysed by proline dehydrogenase: DVK85_10015.
  CDP-diacylglycerol <=> Phosphatidylserine. CDP-diacylglycerol + L-Serine <=> CMP + Phosphatidylserine (R01800, EC 2.7.8.8). Catalysed by CDP-diacylglycerol---serine O-phosphatidyltransferase: DVK85_02400.
  Phosphatidylserine <=> Phosphatidylethanolamine. Phosphatidylserine <=> Phosphatidylethanolamine + CO2 (R02055, EC 4.1.1.65). Catalysed by phosphatidylserine decarboxylase: DVK85_12000.
  Phosphatidate <=> CDP-diacylglycerol. CTP + Phosphatidate <=> Diphosphate + CDP-diacylglycerol (R01799, EC 2.7.7.41). Catalysed by phosphatidate cytidylyltransferase: DVK85_11995.
  Phosphatidate <=> 1-Acyl-sn-glycerol 3-phosphate. Phosphatidate + CoA <=> 1-Acyl-sn-glycerol 3-phosphate + Acyl-CoA (R02241, EC 2.3.1.51). Catalysed by 1-acyl-sn-glycerol-3-phosphate acyltransferase: DVK85_05585, DVK85_05800.
  1,2-Diacyl-sn-glycerol <=> Phosphatidate. ATP + 1,2-Diacyl-sn-glycerol <=> ADP + Phosphatidate (R02240, EC 2.7.1.107). Catalysed by diacylglycerol kinase (ATP): DVK85_09730; diacylglycerol kinase (ATP): DVK85_02965.
  Phosphatidylcholine <=> (9Z,12Z,15Z)-Octadecatrienoic acid. Phosphatidylcholine + H2O <=> 1-Acyl-sn-glycero-3-phosphocholine + (9Z,12Z,15Z)-Octadecatrienoic acid (R07859, EC 3.1.1.4). Catalysed by phospholipase A1/A2: DVK85_11215.
  Phosphatidylcholine <=> (9Z,12Z,15Z)-Octadecatrienoic acid. Phosphatidylcholine + H2O <=> 2-Acyl-sn-glycero-3-phosphocholine + (9Z,12Z,15Z)-Octadecatrienoic acid (R07860, EC 3.1.1.32). Catalysed by phospholipase A1/A2: DVK85_11215.
  ADP <=> ATP. ATP + NDP <=> ADP + Nucleoside triphosphate (R00331, EC 2.7.4.6). Catalysed by nucleoside-diphosphate kinase: DVK85_00155.
  L-Ornithine <=> L-Glutamate 5-semialdehyde. L-Ornithine + 2-Oxoglutarate <=> L-Glutamate 5-semialdehyde + L-Glutamate (R00667, EC 2.6.1.13). Catalysed by ornithine--oxo-acid transaminase: rocD (DVK85_09350).
  S-Adenosylmethioninamine + Putrescine <=> Spermidine. S-Adenosylmethioninamine + Putrescine <=> 5'-Methylthioadenosine + Spermidine (R01920, EC 2.5.1.16). Catalysed by spermidine synthase: DVK85_09960.
  sn-Glycerol 3-phosphate <=> Glycerone phosphate. sn-Glycerol 3-phosphate + NAD+ <=> Glycerone phosphate + NADH + H+ (R00842, EC 1.1.1.94). Catalysed by glycerol-3-phosphate dehydrogenase (NAD(P)+): DVK85_06565.
  sn-Glycerol 3-phosphate <=> Glycerone phosphate. sn-Glycerol 3-phosphate + NADP+ <=> Glycerone phosphate + NADPH + H+ (R00844, EC 1.1.1.94). Catalysed by glycerol-3-phosphate dehydrogenase (NAD(P)+): DVK85_06565.
  D-Ribulose 5-phosphate <=> D-Xylulose 5-phosphate (R01529, EC 5.1.3.1). Catalysed by ribulose-phosphate 3-epimerase: DVK85_03135.
  2-Polyprenyl-6-methoxy-1,4-benzoquinone <=> 2-Polyprenyl-3-methyl-6-methoxy-1,4-benzoquinone. 2-Polyprenyl-6-methoxy-1,4-benzoquinone + S-Adenosyl-L-methionine <=> 2-Polyprenyl-3-methyl-6-methoxy-1,4-benzoquinone + S-Adenosyl-L-homocysteine (R08774). Catalysed by demethylmenaquinone methyltransferase / 2-methoxy-6-polyprenyl-1,4-benzoquinol methylase: DVK85_03430.
  D-Fructose 6-phosphate <=> D-Fructose 1,6-bisphosphate. ATP + D-Fructose 6-phosphate <=> ADP + D-Fructose 1,6-bisphosphate (R00756, EC 2.7.1.11). Catalysed by 6-phosphofructokinase 1: pfkA (DVK85_11345); 6-phosphofructokinase 2: DVK85_13295.
  D-Fructose 1,6-bisphosphate <=> Glycerone phosphate + D-Glyceraldehyde 3-phosphate (R01068, EC 4.1.2.13). Catalysed by fructose-bisphosphate aldolase, class II: DVK85_03450.
  D-Glyceraldehyde 3-phosphate <=> Glycerone phosphate (R01015, EC 5.3.1.1). Catalysed by triosephosphate isomerase (TIM): DVK85_08710.
  D-Glyceraldehyde 3-phosphate <=> 3-Phospho-D-glyceroyl phosphate. D-Glyceraldehyde 3-phosphate + Orthophosphate + NAD+ <=> 3-Phospho-D-glyceroyl phosphate + NADH + H+ (R01061, EC 1.2.1.12). Catalysed by glyceraldehyde 3-phosphate dehydrogenase (phosphorylating): gap (DVK85_00110), DVK85_00525, gap (DVK85_11340).
  D-Glyceraldehyde 3-phosphate + D-Fructose 6-phosphate <=> D-Erythrose 4-phosphate + D-Xylulose 5-phosphate. D-Fructose 6-phosphate + D-Glyceraldehyde 3-phosphate <=> D-Erythrose 4-phosphate + D-Xylulose 5-phosphate (R01067, EC 2.2.1.1). Catalysed by transketolase: DVK85_02020, DVK85_02025.
  D-Glyceraldehyde 3-phosphate + Sedoheptulose 7-phosphate <=> D-Xylulose 5-phosphate + D-Ribose 5-phosphate. Sedoheptulose 7-phosphate + D-Glyceraldehyde 3-phosphate <=> D-Ribose 5-phosphate + D-Xylulose 5-phosphate (R01641, EC 2.2.1.1). Catalysed by transketolase: DVK85_02020, DVK85_02025.
  D-Ribose 5-phosphate <=> 5-Phospho-alpha-D-ribose 1-diphosphate. ATP + D-Ribose 5-phosphate <=> AMP + 5-Phospho-alpha-D-ribose 1-diphosphate (R01049, EC 2.7.6.1). Catalysed by ribose-phosphate pyrophosphokinase: DVK85_04725.
  D-Ribose 5-phosphate <=> D-Ribulose 5-phosphate (R01056, EC 5.3.1.6). Catalysed by ribose 5-phosphate isomerase B: rpiB (DVK85_05270).
  D-Glyceraldehyde 3-phosphate + Sedoheptulose 7-phosphate <=> D-Erythrose 4-phosphate + D-Fructose 6-phosphate. Sedoheptulose 7-phosphate + D-Glyceraldehyde 3-phosphate <=> D-Erythrose 4-phosphate + D-Fructose 6-phosphate (R08575, EC 2.2.1.2). Catalysed by transaldolase: fsa (DVK85_08680).
  D-Fructose 6-phosphate <=> D-Fructose 1,6-bisphosphate. D-Fructose 1,6-bisphosphate + H2O <=> D-Fructose 6-phosphate + Orthophosphate (R00762, EC 3.1.3.11). Catalysed by fructose-1,6-bisphosphatase I: DVK85_07385.
  2-Oxoadipate <=> Glutaryl-CoA. 2-Oxoadipate + CoA + NAD+ <=> Glutaryl-CoA + CO2 + NADH + H+ (R01933, EC 1.2.1.-). Catalysed by dihydrolipoyl dehydrogenase: lpdA; 2-oxoglutarate dehydrogenase E2 component (dihydrolipoamide succinyltransferase): DVK85_00230, DVK85_04345.
  Glutaryl-CoA <=> Crotonoyl-CoA. Glutaryl-CoA + Electron-transferring flavoprotein <=> Crotonoyl-CoA + Reduced electron-transferring flavoprotein + CO2 (R02488, EC 1.3.8.6). Catalysed by glutaryl-CoA dehydrogenase: DVK85_04010.
  L-Arginine <=> Agmatine. L-Arginine <=> Agmatine + CO2 (R00566, EC 4.1.1.19). Catalysed by arginine decarboxylase: DVK85_10005.
  Agmatine <=> N-Carbamoylputrescine. Agmatine + H2O <=> N-Carbamoylputrescine + Ammonia (R01416, EC 3.5.3.12). Catalysed by agmatine deiminase: DVK85_09615.
  Propanoyl-CoA <=> (S)-Methylmalonyl-CoA. ATP + Propanoyl-CoA + HCO3- <=> ADP + Orthophosphate + (S)-Methylmalonyl-CoA (R01859, EC 6.4.1.3). Catalysed by propionyl-CoA carboxylase beta subunit: DVK85_04675.
  Isocitrate <=> Oxalosuccinate. Isocitrate + NADP+ <=> Oxalosuccinate + NADPH + H+ (R01899, EC 1.1.1.42). Catalysed by isocitrate dehydrogenase: DVK85_10635.
  Oxalosuccinate <=> 2-Oxoglutarate. Oxalosuccinate <=> 2-Oxoglutarate + CO2 (R00268, EC 1.1.1.42). Catalysed by isocitrate dehydrogenase: DVK85_10635.
  (S)-Malate <=> Oxaloacetate. (S)-Malate + Quinone <=> Oxaloacetate + Hydroquinone (R00361, EC 1.1.5.4). Catalysed by malate dehydrogenase (quinone): DVK85_12340.
  (S)-Malate <=> Fumarate. (S)-Malate <=> Fumarate + H2O (R01082, EC 4.2.1.2). Catalysed by fumarate hydratase, class II: fumC (DVK85_09575).
  D-Glucose 1-phosphate <=> alpha-D-Glucose 6-phosphate (R00959, EC 5.4.2.2). Catalysed by phosphoglucomutase: DVK85_13225.
  alpha-D-Glucose 6-phosphate <=> beta-D-Glucose 6-phosphate (R02739, EC 5.3.1.9). Catalysed by glucose-6-phosphate isomerase: DVK85_06870.
  D-Glucono-1,5-lactone 6-phosphate <=> 6-Phospho-D-gluconate. D-Glucono-1,5-lactone 6-phosphate + H2O <=> 6-Phospho-D-gluconate (R02035, EC 3.1.1.31). Catalysed by 6-phosphogluconolactonase: DVK85_10335.
  alpha-D-Glucose 6-phosphate <=> beta-D-Fructose 6-phosphate (R02740, EC 5.3.1.9). Catalysed by glucose-6-phosphate isomerase: DVK85_06870.
  alpha-D-Glucose 6-phosphate <=> D-Fructose 6-phosphate (R13199, EC 5.3.1.9). Catalysed by glucose-6-phosphate isomerase: DVK85_06870.
  D-Glucose 1-phosphate <=> D-Glucose 6-phosphate (R08639, EC 5.4.2.2). Catalysed by phosphoglucomutase: DVK85_13225.
  D-Glucose 6-phosphate <=> D-Fructose 6-phosphate (R00771, EC 5.3.1.9). Catalysed by glucose-6-phosphate isomerase: DVK85_06870.
  Starch <=> Maltose + Dextrin. Starch <=> Dextrin + Maltose (R02112, EC 3.2.1.1). Catalysed by alpha-amylase: DVK85_00580, DVK85_00800, DVK85_07720, DVK85_07775.
  Maltodextrin <=> Maltose. Maltodextrin + H2O <=> Maltose (R11262, EC 3.2.1.1). Catalysed by alpha-amylase: DVK85_00580, DVK85_00800, DVK85_07720, DVK85_07775.
  alpha,alpha-Trehalose <=> D-Glucose. alpha,alpha-Trehalose + H2O <=> 2 D-Glucose (R00010, EC 3.2.1.28). Catalysed by alpha,alpha-trehalase: DVK85_01935.
  Succinate <=> Succinyl-CoA. ATP + Succinate + CoA <=> ADP + Orthophosphate + Succinyl-CoA (R00405, EC 6.2.1.5). Catalysed by succinyl-CoA synthetase alpha subunit: DVK85_10265; succinyl-CoA synthetase beta subunit: DVK85_10145.
  Succinate <=> Fumarate. Quinone + Succinate <=> Hydroquinone + Fumarate (R02164, EC 1.3.5.1). Catalysed by succinate dehydrogenase flavoprotein subunit: DVK85_07115; succinate dehydrogenase iron-sulfur subunit: DVK85_07120; succinate dehydrogenase cytochrome b subunit: DVK85_07110.
  Succinate <=> Succinyl-CoA. Succinyl-CoA + Acetate <=> Acetyl-CoA + Succinate (R10343, EC 2.8.3.18). Catalysed by succinyl-CoA:acetate CoA-transferase: DVK85_10940.
  L-Threonine <=> Glycine. L-Threonine <=> Glycine + Acetaldehyde (R00751, EC 4.1.2.48). Catalysed by threonine aldolase: DVK85_11555.
  Links Echinenone and 3'-Hydroxyechinenone. Echinenone + 2 Reduced ferredoxin + H+ + Oxygen <=> 3'-Hydroxyechinenone + 2 Oxidized ferredoxin + H2O (R07561, EC 1.14.15.24). Catalysed by beta-carotene 3-hydroxylase: DVK85_13045.
  Links 3'-Hydroxyechinenone and Adonixanthin. 3'-Hydroxyechinenone + 2 Reduced ferredoxin + H+ + Oxygen <=> Adonixanthin + 2 Oxidized ferredoxin + H2O (R07569, EC 1.14.15.24). Catalysed by beta-carotene 3-hydroxylase: DVK85_13045.
  Echinenone <=> 3-Hydroxyechinenone. Echinenone + 2 Reduced ferredoxin + H+ + Oxygen <=> 3-Hydroxyechinenone + 2 Oxidized ferredoxin + H2O (R07562, EC 1.14.15.24). Catalysed by beta-carotene 3-hydroxylase: DVK85_13045.
  3-Hydroxyechinenone <=> Adonixanthin. 3-Hydroxyechinenone + 2 Reduced ferredoxin + H+ + Oxygen <=> Adonixanthin + 2 Oxidized ferredoxin + H2O (R07570, EC 1.14.15.24). Catalysed by beta-carotene 3-hydroxylase: DVK85_13045.
  Fe-coproporphyrin III <=> Coproporphyrin III. Fe-coproporphyrin III + 2 H+ <=> Coproporphyrin III + Fe2+ (R11329, EC 4.99.1.9). Catalysed by protoporphyrin/coproporphyrin ferrochelatase: DVK85_05745.
  Aminofructose 6-phosphate <=> Iminoerythrose 4-phosphate. Aminofructose 6-phosphate + D-Ribose 5-phosphate <=> Iminoerythrose 4-phosphate + Sedoheptulose 7-phosphate (R06590, EC 2.2.1.1). Catalysed by transketolase: DVK85_02020, DVK85_02025.
  IMP <=> 1-(5'-Phosphoribosyl)-5-formamido-4-imidazolecarboxamide. IMP + H2O <=> 1-(5'-Phosphoribosyl)-5-formamido-4-imidazolecarboxamide (R01127, EC 3.5.4.10). Catalysed by phosphoribosylaminoimidazolecarboxamide formyltransferase / IMP cyclohydrolase: DVK85_03470.
  IMP <=> Xanthosine 5'-phosphate. IMP + NAD+ + H2O <=> Xanthosine 5'-phosphate + NADH + H+ (R01130, EC 1.1.1.205). Catalysed by IMP dehydrogenase: DVK85_10535.
  Xanthosine 5'-phosphate <=> Xanthosine. Xanthosine 5'-phosphate + H2O <=> Xanthosine + Orthophosphate (R02719, EC 3.1.3.5). Catalysed by 5'-nucleotidase: DVK85_08805; 5'/3'-nucleotidase: DVK85_03515.
  Xanthosine <=> Xanthine. Xanthosine + Orthophosphate <=> Xanthine + alpha-D-Ribose 1-phosphate (R02297, EC 2.4.2.1). Catalysed by purine-nucleoside phosphorylase: DVK85_00115.
  L-Asparagine <=> L-Aspartate. L-Asparagine + H2O <=> L-Aspartate + Ammonia (R00485, EC 3.5.1.1). Catalysed by L-asparaginase: DVK85_04305.
  Sulfate <=> Adenylyl sulfate. ATP + Sulfate <=> Diphosphate + Adenylyl sulfate (R00529, EC 2.7.7.4). Catalysed by sulfate adenylyltransferase subunit 1: DVK85_02535; sulfate adenylyltransferase subunit 2: DVK85_02540.
  Ethanol <=> Acetaldehyde. Ethanol + NAD+ <=> Acetaldehyde + NADH + H+ (R00754, EC 1.1.1.1). Catalysed by alcohol dehydrogenase, propanol-preferring: DVK85_11585.
  5-Phosphoribosylamine <=> 5-Phospho-alpha-D-ribose 1-diphosphate. 5-Phosphoribosylamine + Diphosphate + L-Glutamate <=> L-Glutamine + 5-Phospho-alpha-D-ribose 1-diphosphate + H2O (R01072, EC 2.4.2.14). Catalysed by amidophosphoribosyltransferase: DVK85_07005.
  L-Leucine <=> 4-Methyl-2-oxopentanoate. L-Leucine + H2O + NAD+ <=> 4-Methyl-2-oxopentanoate + Ammonia + NADH + H+ (R01088, EC 1.4.1.9). Catalysed by leucine dehydrogenase: DVK85_10585.
  L-Leucine <=> 4-Methyl-2-oxopentanoate. L-Leucine + 2-Oxoglutarate <=> 4-Methyl-2-oxopentanoate + L-Glutamate (R01090, EC 2.6.1.42). Catalysed by branched-chain amino acid aminotransferase: DVK85_12795, DVK85_13340.
  Butanoyl-CoA <=> Crotonoyl-CoA. Butanoyl-CoA + NAD+ <=> Crotonoyl-CoA + NADH + H+ (R01171, EC 1.3.1.44). Catalysed by enoyl-[acyl-carrier protein] reductase / trans-2-enoyl-CoA reductase (NAD+): DVK85_08850.
  N-Acetylornithine <=> N-Acetyl-L-glutamate 5-semialdehyde. N-Acetylornithine + 2-Oxoglutarate <=> N-Acetyl-L-glutamate 5-semialdehyde + L-Glutamate (R02283, EC 2.6.1.11). Catalysed by acetylornithine/N-succinyldiaminopimelate aminotransferase: DVK85_12290.
  Prunasin <=> Mandelonitrile. Prunasin + H2O <=> Mandelonitrile + D-Glucose (R02558, EC 3.2.1.21). Catalysed by beta-glucosidase: DVK85_01125, DVK85_03645, DVK85_11735.
  Prunasin <=> Amygdalin. Prunasin + D-Glucose <=> Amygdalin + H2O (R02985, EC 3.2.1.21). Catalysed by beta-glucosidase: DVK85_01125, DVK85_03645, DVK85_11735.
  (S)-3-Hydroxybutanoyl-CoA <=> Crotonoyl-CoA. (S)-3-Hydroxybutanoyl-CoA <=> Crotonoyl-CoA + H2O (R03026, EC 4.2.1.150). Catalysed by short-chain-enoyl-CoA hydratase: DVK85_05765.
  5-Phosphoribosylamine <=> 5'-Phosphoribosylglycinamide. ATP + 5-Phosphoribosylamine + Glycine <=> ADP + Orthophosphate + 5'-Phosphoribosylglycinamide (R04144, EC 6.3.4.13). Catalysed by phosphoribosylamine---glycine ligase: DVK85_05410.
  5'-Phosphoribosylglycinamide <=> 5'-Phosphoribosyl-N-formylglycinamide. 10-Formyltetrahydrofolate + 5'-Phosphoribosylglycinamide <=> Tetrahydrofolate + 5'-Phosphoribosyl-N-formylglycinamide (R04325, EC 2.1.2.2). Catalysed by phosphoribosylglycinamide formyltransferase 1: DVK85_06965.
  5'-Phosphoribosyl-N-formylglycinamide <=> 2-(Formamido)-N1-(5'-phosphoribosyl)acetamidine. ATP + 5'-Phosphoribosyl-N-formylglycinamide + L-Glutamine + H2O <=> ADP + Orthophosphate + 2-(Formamido)-N1-(5'-phosphoribosyl)acetamidine + L-Glutamate (R04463, EC 6.3.5.3). Catalysed by phosphoribosylformylglycinamidine synthase: DVK85_12680.
  2-(Formamido)-N1-(5'-phosphoribosyl)acetamidine <=> Aminoimidazole ribotide. ATP + 2-(Formamido)-N1-(5'-phosphoribosyl)acetamidine <=> ADP + Orthophosphate + Aminoimidazole ribotide (R04208, EC 6.3.3.1). Catalysed by phosphoribosylformylglycinamidine cyclo-ligase: DVK85_12945.
  Aminoimidazole ribotide <=> 5-Carboxyamino-1-(5-phospho-D-ribosyl)imidazole. ATP + Aminoimidazole ribotide + HCO3- <=> ADP + Orthophosphate + 5-Carboxyamino-1-(5-phospho-D-ribosyl)imidazole (R07404, EC 6.3.4.18). Catalysed by 5-(carboxyamino)imidazole ribonucleotide synthase: DVK85_02920.
  5-Carboxyamino-1-(5-phospho-D-ribosyl)imidazole <=> 1-(5-Phospho-D-ribosyl)-5-amino-4-imidazolecarboxylate (R07405, EC 5.4.99.18). Catalysed by 5-(carboxyamino)imidazole ribonucleotide mutase: purE (DVK85_02925).
  1-(5-Phospho-D-ribosyl)-5-amino-4-imidazolecarboxylate <=> 1-(5'-Phosphoribosyl)-5-amino-4-(N-succinocarboxamide)-imidazole. ATP + 1-(5-Phospho-D-ribosyl)-5-amino-4-imidazolecarboxylate + L-Aspartate <=> ADP + Orthophosphate + 1-(5'-Phosphoribosyl)-5-amino-4-(N-succinocarboxamide)-imidazole (R04591, EC 6.3.2.6). Catalysed by phosphoribosylaminoimidazole-succinocarboxamide synthase: DVK85_09285.
  1-(5'-Phosphoribosyl)-5-amino-4-(N-succinocarboxamide)-imidazole <=> 1-(5'-Phosphoribosyl)-5-amino-4-imidazolecarboxamide. 1-(5'-Phosphoribosyl)-5-amino-4-(N-succinocarboxamide)-imidazole <=> Fumarate + 1-(5'-Phosphoribosyl)-5-amino-4-imidazolecarboxamide (R04559, EC 4.3.2.2). Catalysed by adenylosuccinate lyase: DVK85_10520.
  1-(5'-Phosphoribosyl)-5-amino-4-imidazolecarboxamide <=> 1-(5'-Phosphoribosyl)-5-formamido-4-imidazolecarboxamide. 10-Formyltetrahydrofolate + 1-(5'-Phosphoribosyl)-5-amino-4-imidazolecarboxamide <=> Tetrahydrofolate + 1-(5'-Phosphoribosyl)-5-formamido-4-imidazolecarboxamide (R04560, EC 2.1.2.3). Catalysed by phosphoribosylaminoimidazolecarboxamide formyltransferase / IMP cyclohydrolase: DVK85_03470.
  5'-Phosphoribosylglycinamide <=> 5'-Phosphoribosyl-N-formylglycinamide. Formate + ATP + 5'-Phosphoribosylglycinamide <=> ADP + Orthophosphate + 5'-Phosphoribosyl-N-formylglycinamide (R06974, EC 6.3.1.21). Catalysed by phosphoribosylglycinamide formyltransferase 2: DVK85_08100.
  2-Octaprenyl-6-methoxy-1,4-benzoquinone <=> 2-Octaprenyl-3-methyl-6-methoxy-1,4-benzoquinone. 2-Octaprenyl-6-methoxy-1,4-benzoquinone + S-Adenosyl-L-methionine <=> 2-Octaprenyl-3-methyl-6-methoxy-1,4-benzoquinone + S-Adenosyl-L-homocysteine (R04990). Catalysed by demethylmenaquinone methyltransferase / 2-methoxy-6-polyprenyl-1,4-benzoquinol methylase: DVK85_03430.
  UDP-glucose <=> alpha,alpha'-Trehalose 6-phosphate. UDP-glucose + alpha-D-Glucose 6-phosphate <=> UDP + alpha,alpha'-Trehalose 6-phosphate (R02737, EC 2.4.1.15). Catalysed by trehalose 6-phosphate synthase/phosphatase: DVK85_10150.
  alpha,alpha'-Trehalose 6-phosphate <=> alpha,alpha-Trehalose. alpha,alpha'-Trehalose 6-phosphate + H2O <=> alpha,alpha-Trehalose + Orthophosphate (R02778, EC 3.1.3.12). Catalysed by trehalose 6-phosphate synthase/phosphatase: DVK85_10150.
  (S)-3-Methyl-2-oxopentanoic acid + Enzyme N6-(lipoyl)lysine <=> [Dihydrolipoyllysine-residue (2-methylpropanoyl)transferase] S-(2-methylbutanoyl)dihydrolipoyllysine + CO2 (R04225, EC 1.2.4.4). Catalysed by 2-oxoisovalerate dehydrogenase E1 component: DVK85_10910.
  Prephytoene diphosphate <=> all-trans-Phytoene + Diphosphate (R07270, EC 2.5.1.32). Catalysed by 15-cis-phytoene synthase: DVK85_13040.
  Enzyme N6-(dihydrolipoyl)lysine + NAD+ <=> Enzyme N6-(lipoyl)lysine + NADH + H+ (R07618, EC 1.8.1.4). Catalysed by dihydrolipoyl dehydrogenase: lpdA.

Other genes on the map
  DVK85_09620: acyltransferase [K12251; EC 3.5.1.53]

Modules complete in this genome
  C10-C20 isoprenoid biosynthesis, bacteria (M00364)
  Heme biosynthesis, plants and bacteria, glutamate => heme (M00121)
  Lycopene biosynthesis, geranylgeranyl-PP => lycopene (M00097)
  dTDP-L-Rha biosynthesis, Glc-1P => dTDP-L-Rha (M00793)
  Zeaxanthin biosynthesis, lycopene => beta-carotene => zeaxanthin (M01045)

Related pathways
  Glycolysis / Gluconeogenesis; Citrate cycle (TCA cycle); Pentose phosphate pathway; Ascorbate and aldarate metabolism; Ubiquinone and other terpenoid-quinone biosynthesis; Arginine biosynthesis; Purine metabolism; Alanine, aspartate and glutamate metabolism; Glycine, serine and threonine metabolism; Monobactam biosynthesis; Cysteine and methionine metabolism; Valine, leucine and isoleucine degradation; Valine, leucine and isoleucine biosynthesis; Lysine biosynthesis; Histidine metabolism; Tryptophan metabolism; Phenylalanine, tyrosine and tryptophan biosynthesis; Cyanoamino acid metabolism; Starch and sucrose metabolism; Streptomycin biosynthesis; Polyketide sugar unit biosynthesis; Acarbose and validamycin biosynthesis; Glycerophospholipid metabolism; alpha-Linolenic acid metabolism; Glyoxylate and dicarboxylate metabolism; Butanoate metabolism; Riboflavin metabolism; Pantothenate and CoA biosynthesis; Porphyrin metabolism; Terpenoid backbone biosynthesis; Carotenoid biosynthesis; Biosynthesis of various plant secondary metabolites
